Pathway: Arginine biosynthesis - Limosilactobacillus reuteri I5007
KEGG pathway lrt00220
Organism: Limosilactobacillus reuteri I5007 (Prokaryotes > Bacteria > Bacilli > Limosilactobacillus)
The steps and any description are KEGG's general ones. This genome's genes are matched to them by orthology.
Class: Metabolism > Amino acid metabolism

## Arginine biosynthesis, ornithine => arginine (module M00844, complete in this genome)
1. Carbamoyl phosphate + L-Ornithine => L-Citrulline. Carbamoyl phosphate + L-Ornithine <=> Orthophosphate + L-Citrulline (R01398, EC 2.1.3.3). Catalysed by ornithine carbamoyltransferase: LRI_1488.
2. L-Citrulline + L-Aspartate => N-(L-Arginino)succinate. ATP + L-Citrulline + L-Aspartate <=> AMP + Diphosphate + N-(L-Arginino)succinate (R01954, EC 6.3.4.5). Catalysed by argininosuccinate synthase: LRI_1177.
3. N-(L-Arginino)succinate => L-Arginine + Fumarate. N-(L-Arginino)succinate <=> Fumarate + L-Arginine (R01086, EC 4.3.2.1). Catalysed by argininosuccinate lyase: LRI_1176.

## Ornithine-ammonia cycle (module M00978, partly present)
1. Ammonia => L-Glutamine. ATP + L-Glutamate + Ammonia <=> ADP + Orthophosphate + L-Glutamine (R00253, EC 6.3.1.2). Catalysed by glutamine synthetase: LRI_0768.
2. L-Glutamine => Carbamoyl phosphate. 2 ATP + L-Glutamine + HCO3- + H2O <=> 2 ADP + Orthophosphate + L-Glutamate + Carbamoyl phosphate (R00575, EC 6.3.5.5). Catalysed by carbamoyl-phosphate synthase large subunit: carB (LRI_0093), LRI_1036; carbamoyl-phosphate synthase small subunit: LRI_0094, LRI_1037.
3. Carbamoyl phosphate => L-Citrulline. Reaction R01398 (LRI_1488), as in step 1 of module M00844.
4. L-Citrulline => N-(L-Arginino)succinate. Reaction R01954 (LRI_1177), as in step 2 of module M00844.
5. N-(L-Arginino)succinate => L-Arginine. Reaction R01086 (LRI_1176), as in step 3 of module M00844.
6. L-Arginine => CO2 + Ammonia. Reaction R13308. No gene is listed for this step.

## Further reactions
Ammonia <=> Carbamoyl phosphate. ATP + Ammonia + HCO3- <=> ADP + Carbamoyl phosphate + H2O (R00150, EC 2.7.2.2). Catalysed by carbamate kinase: LRI_1487.
L-Arginine <=> L-Citrulline. L-Arginine + H2O <=> L-Citrulline + Ammonia (R00552, EC 3.5.3.6). Catalysed by arginine deiminase: LRI_1473.
L-Glutamine => Ammonia. L-Glutamine + H2O <=> L-Glutamate + Ammonia (R00256, EC 3.5.1.2, 6.3.5.5). Catalysed by glutaminase: LRI_0713, LRI_1709; carbamoyl-phosphate synthase large subunit: carB, LRI_1036; carbamoyl-phosphate synthase small subunit: LRI_0094, LRI_1037; phosphoribosylformylglycinamidine synthase subunit PurQ / glutaminase: LRI_1818.

## Modules complete in this genome
Arginine biosynthesis, ornithine => arginine (M00844)
